One subsystem of ecModel_batch (SysBioChalmers/EnzymeConstrained_humanModels), a genome-scale metabolic model of Homo sapiens: 498 reactions and 49 genes (part 1 of 3).

reaction | equation | compartment | EC | gene rule | PMID
(arm) | arachidonate + H+ + NADPH + O2 -> pmet_HMR_0931 | cytosol | - | CYP1B1 or CYP2U1 or CYP2S1 or CYP3A7-CYP3A51P | -
(No1) | 2.1786e-05 prot_Q16678 [extracellular] + pmet_HMR_0931 [cytosol] -> 7-HETE [cytosol] + H2O [cytosol] + NADP+ [cytosol] | several | - | CYP1B1 | -
(No2) | 2.1786e-05 prot_Q7Z449 [extracellular] + pmet_HMR_0931 [cytosol] -> 7-HETE [cytosol] + H2O [cytosol] + NADP+ [cytosol] | several | - | CYP2U1 | -
(No3) | 2.1786e-05 prot_Q96SQ9 [extracellular] + pmet_HMR_0931 [cytosol] -> 7-HETE [cytosol] + H2O [cytosol] + NADP+ [cytosol] | several | - | CYP2S1 | -
(arm) | arachidonate + H+ + NADPH + O2 -> pmet_HMR_0932 | cytosol | - | CYP1B1 or CYP2U1 or CYP2S1 or CYP3A7-CYP3A51P | -
(No1) | 2.1786e-05 prot_Q16678 [extracellular] + pmet_HMR_0932 [cytosol] -> 8-HETE [cytosol] + H2O [cytosol] + NADP+ [cytosol] | several | - | CYP1B1 | -
(No2) | 2.1786e-05 prot_Q7Z449 [extracellular] + pmet_HMR_0932 [cytosol] -> 8-HETE [cytosol] + H2O [cytosol] + NADP+ [cytosol] | several | - | CYP2U1 | -
(No3) | 2.1786e-05 prot_Q96SQ9 [extracellular] + pmet_HMR_0932 [cytosol] -> 8-HETE [cytosol] + H2O [cytosol] + NADP+ [cytosol] | several | - | CYP2S1 | -
(arm) | arachidonate + H+ + NADPH + O2 -> pmet_HMR_0933 | cytosol | - | CYP1B1 or CYP2U1 or CYP2S1 or CYP3A7-CYP3A51P | -
(No1) | 2.1786e-05 prot_Q16678 [extracellular] + pmet_HMR_0933 [cytosol] -> 9-HETE [cytosol] + H2O [cytosol] + NADP+ [cytosol] | several | - | CYP1B1 | -
(No2) | 2.1786e-05 prot_Q7Z449 [extracellular] + pmet_HMR_0933 [cytosol] -> 9-HETE [cytosol] + H2O [cytosol] + NADP+ [cytosol] | several | - | CYP2U1 | -
(No3) | 2.1786e-05 prot_Q96SQ9 [extracellular] + pmet_HMR_0933 [cytosol] -> 9-HETE [cytosol] + H2O [cytosol] + NADP+ [cytosol] | several | - | CYP2S1 | -
(arm) | arachidonate + H+ + NADPH + O2 -> pmet_HMR_0934 | cytosol | - | CYP1B1 or CYP2U1 or CYP2S1 or CYP3A7-CYP3A51P | -
(No1) | 2.1786e-05 prot_Q16678 [extracellular] + pmet_HMR_0934 [cytosol] -> 10-HETE [cytosol] + H2O [cytosol] + NADP+ [cytosol] | several | - | CYP1B1 | -
(No2) | 2.1786e-05 prot_Q7Z449 [extracellular] + pmet_HMR_0934 [cytosol] -> 10-HETE [cytosol] + H2O [cytosol] + NADP+ [cytosol] | several | - | CYP2U1 | -
(No3) | 2.1786e-05 prot_Q96SQ9 [extracellular] + pmet_HMR_0934 [cytosol] -> 10-HETE [cytosol] + H2O [cytosol] + NADP+ [cytosol] | several | - | CYP2S1 | -
(arm) | arachidonate + H+ + NADPH + O2 -> pmet_HMR_0935 | cytosol | - | CYP1B1 or CYP2U1 or CYP2S1 or CYP3A7-CYP3A51P | -
(No1) | 2.1786e-05 prot_Q16678 [extracellular] + pmet_HMR_0935 [cytosol] -> 11-HETE [cytosol] + H2O [cytosol] + NADP+ [cytosol] | several | - | CYP1B1 | -
(No2) | 2.1786e-05 prot_Q7Z449 [extracellular] + pmet_HMR_0935 [cytosol] -> 11-HETE [cytosol] + H2O [cytosol] + NADP+ [cytosol] | several | - | CYP2U1 | -
(No3) | 2.1786e-05 prot_Q96SQ9 [extracellular] + pmet_HMR_0935 [cytosol] -> 11-HETE [cytosol] + H2O [cytosol] + NADP+ [cytosol] | several | - | CYP2S1 | -
(arm) | arachidonate + H+ + NADPH + O2 -> pmet_HMR_0936 | cytosol | - | CYP1B1 or CYP2U1 or CYP2S1 or CYP3A7-CYP3A51P | -
(No1) | 2.1786e-05 prot_Q16678 [extracellular] + pmet_HMR_0936 [cytosol] -> 13-HETE [cytosol] + H2O [cytosol] + NADP+ [cytosol] | several | - | CYP1B1 | -
(No2) | 2.1786e-05 prot_Q7Z449 [extracellular] + pmet_HMR_0936 [cytosol] -> 13-HETE [cytosol] + H2O [cytosol] + NADP+ [cytosol] | several | - | CYP2U1 | -
(No3) | 2.1786e-05 prot_Q96SQ9 [extracellular] + pmet_HMR_0936 [cytosol] -> 13-HETE [cytosol] + H2O [cytosol] + NADP+ [cytosol] | several | - | CYP2S1 | -
(arm) | arachidonate + H+ + NADPH + O2 -> pmet_HMR_0937 | cytosol | - | CYP1B1 or CYP2U1 or CYP2S1 | -
(No1) | 2.1786e-05 prot_Q16678 [extracellular] + pmet_HMR_0937 [cytosol] -> 16(R)-HETE [cytosol] + H2O [cytosol] + NADP+ [cytosol] | several | - | CYP1B1 | -
(No2) | 2.1786e-05 prot_Q7Z449 [extracellular] + pmet_HMR_0937 [cytosol] -> 16(R)-HETE [cytosol] + H2O [cytosol] + NADP+ [cytosol] | several | - | CYP2U1 | -
(No3) | 2.1786e-05 prot_Q96SQ9 [extracellular] + pmet_HMR_0937 [cytosol] -> 16(R)-HETE [cytosol] + H2O [cytosol] + NADP+ [cytosol] | several | - | CYP2S1 | -
(arm) | arachidonate + H+ + NADPH + O2 -> pmet_HMR_0938 | cytosol | - | CYP1B1 or CYP2U1 or CYP2S1 or CYP3A7-CYP3A51P | -
(No1) | 2.1786e-05 prot_Q16678 [extracellular] + pmet_HMR_0938 [cytosol] -> 17-HETE [cytosol] + H2O [cytosol] + NADP+ [cytosol] | several | - | CYP1B1 | -
(No2) | 2.1786e-05 prot_Q7Z449 [extracellular] + pmet_HMR_0938 [cytosol] -> 17-HETE [cytosol] + H2O [cytosol] + NADP+ [cytosol] | several | - | CYP2U1 | -
(No3) | 2.1786e-05 prot_Q96SQ9 [extracellular] + pmet_HMR_0938 [cytosol] -> 17-HETE [cytosol] + H2O [cytosol] + NADP+ [cytosol] | several | - | CYP2S1 | -
(arm) | arachidonate + H+ + NADPH + O2 -> pmet_HMR_0939 | cytosol | - | CYP1B1 or CYP2U1 or CYP2S1 or CYP3A7-CYP3A51P | -
(No1) | 2.1786e-05 prot_Q16678 [extracellular] + pmet_HMR_0939 [cytosol] -> 18-HETE [cytosol] + H2O [cytosol] + NADP+ [cytosol] | several | - | CYP1B1 | -
(No2) | 2.1786e-05 prot_Q7Z449 [extracellular] + pmet_HMR_0939 [cytosol] -> 18-HETE [cytosol] + H2O [cytosol] + NADP+ [cytosol] | several | - | CYP2U1 | -
(No3) | 2.1786e-05 prot_Q96SQ9 [extracellular] + pmet_HMR_0939 [cytosol] -> 18-HETE [cytosol] + H2O [cytosol] + NADP+ [cytosol] | several | - | CYP2S1 | -
(arm) | arachidonate + H+ + NADPH + O2 -> pmet_HMR_0940 | cytosol | - | CYP1B1 or CYP2U1 or CYP2S1 | -
(No1) | 2.1786e-05 prot_Q16678 [extracellular] + pmet_HMR_0940 [cytosol] -> 19(S)-HETE [cytosol] + H2O [cytosol] + NADP+ [cytosol] | several | - | CYP1B1 | -
(No2) | 2.1786e-05 prot_Q7Z449 [extracellular] + pmet_HMR_0940 [cytosol] -> 19(S)-HETE [cytosol] + H2O [cytosol] + NADP+ [cytosol] | several | - | CYP2U1 | -
(No3) | 2.1786e-05 prot_Q96SQ9 [extracellular] + pmet_HMR_0940 [cytosol] -> 19(S)-HETE [cytosol] + H2O [cytosol] + NADP+ [cytosol] | several | - | CYP2S1 | -
(arm) | arachidonate + H+ + NADPH + O2 -> pmet_HMR_0942 | cytosol | - | CYP1B1 or CYP2U1 or CYP2S1 | -
(No1) | 2.1786e-05 prot_Q16678 [extracellular] + pmet_HMR_0942 [cytosol] -> 5,6-EET [cytosol] + H2O [cytosol] + NADP+ [cytosol] | several | - | CYP1B1 | -
(arm) | 5,6-EET + H2O -> pmet_HMR_0945 | cytosol | - | EPHX2 or EPHX1 | -
(No1) | 5.5556e-05 prot_P34913 [extracellular] + pmet_HMR_0945 [cytosol] -> 5,6-DHET [cytosol] | several | - | EPHX2 | -
(No2) | 0.00020745 prot_P07099 [extracellular] + pmet_HMR_0945 [cytosol] -> 5,6-DHET [cytosol] | several | - | EPHX1 | -
(No2) | 2.1786e-05 prot_Q7Z449 [extracellular] + pmet_HMR_0942 [cytosol] -> 5,6-EET [cytosol] + H2O [cytosol] + NADP+ [cytosol] | several | - | CYP2U1 | -
(No3) | 2.1786e-05 prot_Q96SQ9 [extracellular] + pmet_HMR_0942 [cytosol] -> 5,6-EET [cytosol] + H2O [cytosol] + NADP+ [cytosol] | several | - | CYP2S1 | -
(arm) | arachidonate + FADH2 + O2 -> pmet_HMR_0943 | cytosol | - | CYP1B1 or CYP2U1 or CYP2S1 or CYP3A7-CYP3A51P | -
(No1) | 2.2694e-06 prot_Q16678 [extracellular] + pmet_HMR_0943 [cytosol] -> 5,6-EET [cytosol] + FAD [cytosol] + H2O [cytosol] | several | - | CYP1B1 | -
(No2) | 2.2694e-06 prot_Q7Z449 [extracellular] + pmet_HMR_0943 [cytosol] -> 5,6-EET [cytosol] + FAD [cytosol] + H2O [cytosol] | several | - | CYP2U1 | -
(No3) | 2.2694e-06 prot_Q96SQ9 [extracellular] + pmet_HMR_0943 [cytosol] -> 5,6-EET [cytosol] + FAD [cytosol] + H2O [cytosol] | several | - | CYP2S1 | -
(arm) | arachidonate + FADH2 + O2 -> pmet_HMR_0944 | endoplasmic reticulum | - | CYP1B1 or CYP2U1 or CYP2S1 or CYP3A7-CYP3A51P | -
(No1) | 2.2694e-06 prot_Q16678 [extracellular] + pmet_HMR_0944 [endoplasmic reticulum] -> 5,6-EET [endoplasmic reticulum] + FAD [endoplasmic reticulum] + H2O [endoplasmic reticulum] | several | - | CYP1B1 | -
(No2) | 2.2694e-06 prot_Q7Z449 [extracellular] + pmet_HMR_0944 [endoplasmic reticulum] -> 5,6-EET [endoplasmic reticulum] + FAD [endoplasmic reticulum] + H2O [endoplasmic reticulum] | several | - | CYP2U1 | -
(No3) | 2.2694e-06 prot_Q96SQ9 [extracellular] + pmet_HMR_0944 [endoplasmic reticulum] -> 5,6-EET [endoplasmic reticulum] + FAD [endoplasmic reticulum] + H2O [endoplasmic reticulum] | several | - | CYP2S1 | -
(arm) | arachidonate + H+ + NADPH + O2 -> pmet_HMR_0946 | cytosol | - | CYP1B1 or CYP2U1 or CYP2S1 | -
(No1) | 2.1786e-05 prot_Q16678 [extracellular] + pmet_HMR_0946 [cytosol] -> 8,9-EET [cytosol] + H2O [cytosol] + NADP+ [cytosol] | several | - | CYP1B1 | -
(arm) | 8,9-EET + H2O -> pmet_HMR_0949 | cytosol | - | EPHX2 or EPHX1 | -
(No1) | 5.5556e-05 prot_P34913 [extracellular] + pmet_HMR_0949 [cytosol] -> 8,9-DHET [cytosol] | several | - | EPHX2 | -
(No2) | 0.00020745 prot_P07099 [extracellular] + pmet_HMR_0949 [cytosol] -> 8,9-DHET [cytosol] | several | - | EPHX1 | -
(No2) | 2.1786e-05 prot_Q7Z449 [extracellular] + pmet_HMR_0946 [cytosol] -> 8,9-EET [cytosol] + H2O [cytosol] + NADP+ [cytosol] | several | - | CYP2U1 | -
(No3) | 2.1786e-05 prot_Q96SQ9 [extracellular] + pmet_HMR_0946 [cytosol] -> 8,9-EET [cytosol] + H2O [cytosol] + NADP+ [cytosol] | several | - | CYP2S1 | -
(arm) | arachidonate + FADH2 + O2 -> pmet_HMR_0947 | cytosol | - | CYP1B1 or CYP2U1 or CYP2S1 or CYP3A7-CYP3A51P | -
(No1) | 2.2694e-06 prot_Q16678 [extracellular] + pmet_HMR_0947 [cytosol] -> 8,9-EET [cytosol] + FAD [cytosol] + H2O [cytosol] | several | - | CYP1B1 | -
(No2) | 2.2694e-06 prot_Q7Z449 [extracellular] + pmet_HMR_0947 [cytosol] -> 8,9-EET [cytosol] + FAD [cytosol] + H2O [cytosol] | several | - | CYP2U1 | -
(No3) | 2.2694e-06 prot_Q96SQ9 [extracellular] + pmet_HMR_0947 [cytosol] -> 8,9-EET [cytosol] + FAD [cytosol] + H2O [cytosol] | several | - | CYP2S1 | -
(arm) | arachidonate + FADH2 + O2 -> pmet_HMR_0948 | endoplasmic reticulum | - | CYP1B1 or CYP2U1 or CYP2S1 or CYP3A7-CYP3A51P | -
(No1) | 2.2694e-06 prot_Q16678 [extracellular] + pmet_HMR_0948 [endoplasmic reticulum] -> 8,9-EET [endoplasmic reticulum] + FAD [endoplasmic reticulum] + H2O [endoplasmic reticulum] | several | - | CYP1B1 | -
(No2) | 2.2694e-06 prot_Q7Z449 [extracellular] + pmet_HMR_0948 [endoplasmic reticulum] -> 8,9-EET [endoplasmic reticulum] + FAD [endoplasmic reticulum] + H2O [endoplasmic reticulum] | several | - | CYP2U1 | -
(No3) | 2.2694e-06 prot_Q96SQ9 [extracellular] + pmet_HMR_0948 [endoplasmic reticulum] -> 8,9-EET [endoplasmic reticulum] + FAD [endoplasmic reticulum] + H2O [endoplasmic reticulum] | several | - | CYP2S1 | -
(arm) | arachidonate + H+ + NADPH + O2 -> pmet_HMR_0950 | cytosol | - | CYP1B1 or CYP2U1 or CYP2S1 | -
(No1) | 2.1786e-05 prot_Q16678 [extracellular] + pmet_HMR_0950 [cytosol] -> 11,12-EET [cytosol] + H2O [cytosol] + NADP+ [cytosol] | several | - | CYP1B1 | -
(arm) | 11,12-EET + H2O -> pmet_HMR_0953 | cytosol | - | EPHX2 or EPHX1 | -
(No1) | 5.5556e-05 prot_P34913 [extracellular] + pmet_HMR_0953 [cytosol] -> 11,12-DHET [cytosol] | several | - | EPHX2 | -
(No2) | 0.00020745 prot_P07099 [extracellular] + pmet_HMR_0953 [cytosol] -> 11,12-DHET [cytosol] | several | - | EPHX1 | -
(arm) | 11,12-EET + ATP + CoA + H+ + 2 H2O + NAD+ + O2 -> pmet_HMR_1065 | cytosol | - | ACAA1 or HSD17B10 or HADHA or ACOX3 or ACOT7 or ACOT8 or ACOT2 or ECHS1 or SLC27A1 or HSD17B4 or HADHB or HADH or SLC27A3 or AASDH or ACOX1 or ACSF2 or SLC27A4 or ACAA2 or ACSF3 or ACOT1 or AMACR | -
(No1) | 1.8769e-05 prot_P09110 [extracellular] + pmet_HMR_1065 [cytosol] -> 9,10-epoxy-(6Z,12Z)-octadecadienoic acid [cytosol] + acetyl-CoA [cytosol] + AMP [cytosol] + H2O2 [cytosol] + NADH [cytosol] + PPi [cytosol] | several | - | ACAA1 | -
(arm) | 9,10-epoxy-(6Z,12Z)-octadecadienoic acid + ATP + CoA + 2 H2O + NAD+ + O2 -> pmet_HMR_1066 | cytosol | - | ACAA1 or HSD17B10 or HADHA or ACOX3 or ACOT7 or ACOT8 or ACOT2 or ECHS1 or SLC27A1 or HSD17B4 or HADHB or HADH or SLC27A3 or AASDH or ACOX1 or ACSF2 or SLC27A4 or ACAA2 or ACSF3 or ACOT1 or AMACR | -
(No1) | 1.8769e-05 prot_P09110 [extracellular] + pmet_HMR_1066 [cytosol] -> 7,8-epoxy-(4Z,10Z)-hexadecadienoic acid [cytosol] + acetyl-CoA [cytosol] + AMP [cytosol] + H+ [cytosol] + H2O2 [cytosol] + NADH [cytosol] + PPi [cytosol] | several | - | ACAA1 | -
(arm) | 7,8-epoxy-(4Z,10Z)-hexadecadienoic acid + ATP + CoA + H+ + 2 H2O + NAD+ + O2 -> pmet_HMR_1067 | cytosol | - | ACAA1 or HSD17B10 or HADHA or ACOX3 or ACOT7 or ACOT8 or ACOT2 or ECHS1 or SLC27A1 or HSD17B4 or HADHB or HADH or SLC27A3 or AASDH or ACOX1 or ACSF2 or SLC27A4 or ACAA2 or ACSF3 or ACOT1 or AMACR | -
(No1) | 1.8769e-05 prot_P09110 [extracellular] + pmet_HMR_1067 [cytosol] -> 5,6-epoxy-(8Z)-tetradecenoic acid [cytosol] + acetyl-CoA [cytosol] + AMP [cytosol] + H2O2 [cytosol] + NADH [cytosol] + PPi [cytosol] | several | - | ACAA1 | -
(No2) | 1.5288e-07 prot_Q99714 [extracellular] + pmet_HMR_1067 [cytosol] -> 5,6-epoxy-(8Z)-tetradecenoic acid [cytosol] + acetyl-CoA [cytosol] + AMP [cytosol] + H2O2 [cytosol] + NADH [cytosol] + PPi [cytosol] | several | - | HSD17B10 | -
(No3) | 2.3837e-06 prot_P40939 [extracellular] + pmet_HMR_1067 [cytosol] -> 5,6-epoxy-(8Z)-tetradecenoic acid [cytosol] + acetyl-CoA [cytosol] + AMP [cytosol] + H2O2 [cytosol] + NADH [cytosol] + PPi [cytosol] | several | - | HADHA | -
(No4) | 12.8601 prot_O15254 [extracellular] + pmet_HMR_1067 [cytosol] -> 5,6-epoxy-(8Z)-tetradecenoic acid [cytosol] + acetyl-CoA [cytosol] + AMP [cytosol] + H2O2 [cytosol] + NADH [cytosol] + PPi [cytosol] | several | - | ACOX3 | -
(No5) | 8.4175e-07 prot_O00154 [extracellular] + pmet_HMR_1067 [cytosol] -> 5,6-epoxy-(8Z)-tetradecenoic acid [cytosol] + acetyl-CoA [cytosol] + AMP [cytosol] + H2O2 [cytosol] + NADH [cytosol] + PPi [cytosol] | several | - | ACOT7 | -
(No6) | 1.5964e-07 prot_O14734 [extracellular] + pmet_HMR_1067 [cytosol] -> 5,6-epoxy-(8Z)-tetradecenoic acid [cytosol] + acetyl-CoA [cytosol] + AMP [cytosol] + H2O2 [cytosol] + NADH [cytosol] + PPi [cytosol] | several | - | ACOT8 | -
(No7) | 8.4175e-07 prot_P49753 [extracellular] + pmet_HMR_1067 [cytosol] -> 5,6-epoxy-(8Z)-tetradecenoic acid [cytosol] + acetyl-CoA [cytosol] + AMP [cytosol] + H2O2 [cytosol] + NADH [cytosol] + PPi [cytosol] | several | - | ACOT2 | -
(No8) | 4.9017e-08 prot_P30084 [extracellular] + pmet_HMR_1067 [cytosol] -> 5,6-epoxy-(8Z)-tetradecenoic acid [cytosol] + acetyl-CoA [cytosol] + AMP [cytosol] + H2O2 [cytosol] + NADH [cytosol] + PPi [cytosol] | several | - | ECHS1 | -
(No9) | 4.6296e-05 prot_Q6PCB7 [extracellular] + pmet_HMR_1067 [cytosol] -> 5,6-epoxy-(8Z)-tetradecenoic acid [cytosol] + acetyl-CoA [cytosol] + AMP [cytosol] + H2O2 [cytosol] + NADH [cytosol] + PPi [cytosol] | several | - | SLC27A1 | -
(No10) | 1.4172e-06 prot_P51659 [extracellular] + pmet_HMR_1067 [cytosol] -> 5,6-epoxy-(8Z)-tetradecenoic acid [cytosol] + acetyl-CoA [cytosol] + AMP [cytosol] + H2O2 [cytosol] + NADH [cytosol] + PPi [cytosol] | several | - | HSD17B4 | -
(No11) | 1.8769e-05 prot_P55084 [extracellular] + pmet_HMR_1067 [cytosol] -> 5,6-epoxy-(8Z)-tetradecenoic acid [cytosol] + acetyl-CoA [cytosol] + AMP [cytosol] + H2O2 [cytosol] + NADH [cytosol] + PPi [cytosol] | several | - | HADHB | -
(No12) | 1.5288e-07 prot_Q16836 [extracellular] + pmet_HMR_1067 [cytosol] -> 5,6-epoxy-(8Z)-tetradecenoic acid [cytosol] + acetyl-CoA [cytosol] + AMP [cytosol] + H2O2 [cytosol] + NADH [cytosol] + PPi [cytosol] | several | - | HADH | -
(No13) | 4.6296e-05 prot_Q5K4L6 [extracellular] + pmet_HMR_1067 [cytosol] -> 5,6-epoxy-(8Z)-tetradecenoic acid [cytosol] + acetyl-CoA [cytosol] + AMP [cytosol] + H2O2 [cytosol] + NADH [cytosol] + PPi [cytosol] | several | - | SLC27A3 | -
(No14) | 4.6296e-05 prot_Q4L235 [extracellular] + pmet_HMR_1067 [cytosol] -> 5,6-epoxy-(8Z)-tetradecenoic acid [cytosol] + acetyl-CoA [cytosol] + AMP [cytosol] + H2O2 [cytosol] + NADH [cytosol] + PPi [cytosol] | several | - | AASDH | -
(No15) | 12.8601 prot_Q15067 [extracellular] + pmet_HMR_1067 [cytosol] -> 5,6-epoxy-(8Z)-tetradecenoic acid [cytosol] + acetyl-CoA [cytosol] + AMP [cytosol] + H2O2 [cytosol] + NADH [cytosol] + PPi [cytosol] | several | - | ACOX1 | -
(No16) | 4.6296e-05 prot_Q96CM8 [extracellular] + pmet_HMR_1067 [cytosol] -> 5,6-epoxy-(8Z)-tetradecenoic acid [cytosol] + acetyl-CoA [cytosol] + AMP [cytosol] + H2O2 [cytosol] + NADH [cytosol] + PPi [cytosol] | several | - | ACSF2 | -
(No17) | 4.6296e-05 prot_Q6P1M0 [extracellular] + pmet_HMR_1067 [cytosol] -> 5,6-epoxy-(8Z)-tetradecenoic acid [cytosol] + acetyl-CoA [cytosol] + AMP [cytosol] + H2O2 [cytosol] + NADH [cytosol] + PPi [cytosol] | several | - | SLC27A4 | -
(No18) | 1.8769e-05 prot_P42765 [extracellular] + pmet_HMR_1067 [cytosol] -> 5,6-epoxy-(8Z)-tetradecenoic acid [cytosol] + acetyl-CoA [cytosol] + AMP [cytosol] + H2O2 [cytosol] + NADH [cytosol] + PPi [cytosol] | several | - | ACAA2 | -
(No19) | 4.6296e-05 prot_Q4G176 [extracellular] + pmet_HMR_1067 [cytosol] -> 5,6-epoxy-(8Z)-tetradecenoic acid [cytosol] + acetyl-CoA [cytosol] + AMP [cytosol] + H2O2 [cytosol] + NADH [cytosol] + PPi [cytosol] | several | - | ACSF3 | -
(No20) | 8.4175e-07 prot_Q86TX2 [extracellular] + pmet_HMR_1067 [cytosol] -> 5,6-epoxy-(8Z)-tetradecenoic acid [cytosol] + acetyl-CoA [cytosol] + AMP [cytosol] + H2O2 [cytosol] + NADH [cytosol] + PPi [cytosol] | several | - | ACOT1 | -
(No21) | 4.5612e-06 prot_Q9UHK6 [extracellular] + pmet_HMR_1067 [cytosol] -> 5,6-epoxy-(8Z)-tetradecenoic acid [cytosol] + acetyl-CoA [cytosol] + AMP [cytosol] + H2O2 [cytosol] + NADH [cytosol] + PPi [cytosol] | several | - | AMACR | -
(No2) | 1.5288e-07 prot_Q99714 [extracellular] + pmet_HMR_1066 [cytosol] -> 7,8-epoxy-(4Z,10Z)-hexadecadienoic acid [cytosol] + acetyl-CoA [cytosol] + AMP [cytosol] + H+ [cytosol] + H2O2 [cytosol] + NADH [cytosol] + PPi [cytosol] | several | - | HSD17B10 | -
(No3) | 2.3837e-06 prot_P40939 [extracellular] + pmet_HMR_1066 [cytosol] -> 7,8-epoxy-(4Z,10Z)-hexadecadienoic acid [cytosol] + acetyl-CoA [cytosol] + AMP [cytosol] + H+ [cytosol] + H2O2 [cytosol] + NADH [cytosol] + PPi [cytosol] | several | - | HADHA | -
(No4) | 12.8601 prot_O15254 [extracellular] + pmet_HMR_1066 [cytosol] -> 7,8-epoxy-(4Z,10Z)-hexadecadienoic acid [cytosol] + acetyl-CoA [cytosol] + AMP [cytosol] + H+ [cytosol] + H2O2 [cytosol] + NADH [cytosol] + PPi [cytosol] | several | - | ACOX3 | -
(No5) | 8.4175e-07 prot_O00154 [extracellular] + pmet_HMR_1066 [cytosol] -> 7,8-epoxy-(4Z,10Z)-hexadecadienoic acid [cytosol] + acetyl-CoA [cytosol] + AMP [cytosol] + H+ [cytosol] + H2O2 [cytosol] + NADH [cytosol] + PPi [cytosol] | several | - | ACOT7 | -
(No6) | 1.5964e-07 prot_O14734 [extracellular] + pmet_HMR_1066 [cytosol] -> 7,8-epoxy-(4Z,10Z)-hexadecadienoic acid [cytosol] + acetyl-CoA [cytosol] + AMP [cytosol] + H+ [cytosol] + H2O2 [cytosol] + NADH [cytosol] + PPi [cytosol] | several | - | ACOT8 | -
(No7) | 8.4175e-07 prot_P49753 [extracellular] + pmet_HMR_1066 [cytosol] -> 7,8-epoxy-(4Z,10Z)-hexadecadienoic acid [cytosol] + acetyl-CoA [cytosol] + AMP [cytosol] + H+ [cytosol] + H2O2 [cytosol] + NADH [cytosol] + PPi [cytosol] | several | - | ACOT2 | -
(No8) | 4.9017e-08 prot_P30084 [extracellular] + pmet_HMR_1066 [cytosol] -> 7,8-epoxy-(4Z,10Z)-hexadecadienoic acid [cytosol] + acetyl-CoA [cytosol] + AMP [cytosol] + H+ [cytosol] + H2O2 [cytosol] + NADH [cytosol] + PPi [cytosol] | several | - | ECHS1 | -
(No9) | 4.6296e-05 prot_Q6PCB7 [extracellular] + pmet_HMR_1066 [cytosol] -> 7,8-epoxy-(4Z,10Z)-hexadecadienoic acid [cytosol] + acetyl-CoA [cytosol] + AMP [cytosol] + H+ [cytosol] + H2O2 [cytosol] + NADH [cytosol] + PPi [cytosol] | several | - | SLC27A1 | -
(No10) | 1.4172e-06 prot_P51659 [extracellular] + pmet_HMR_1066 [cytosol] -> 7,8-epoxy-(4Z,10Z)-hexadecadienoic acid [cytosol] + acetyl-CoA [cytosol] + AMP [cytosol] + H+ [cytosol] + H2O2 [cytosol] + NADH [cytosol] + PPi [cytosol] | several | - | HSD17B4 | -
(No11) | 1.8769e-05 prot_P55084 [extracellular] + pmet_HMR_1066 [cytosol] -> 7,8-epoxy-(4Z,10Z)-hexadecadienoic acid [cytosol] + acetyl-CoA [cytosol] + AMP [cytosol] + H+ [cytosol] + H2O2 [cytosol] + NADH [cytosol] + PPi [cytosol] | several | - | HADHB | -
(No12) | 1.5288e-07 prot_Q16836 [extracellular] + pmet_HMR_1066 [cytosol] -> 7,8-epoxy-(4Z,10Z)-hexadecadienoic acid [cytosol] + acetyl-CoA [cytosol] + AMP [cytosol] + H+ [cytosol] + H2O2 [cytosol] + NADH [cytosol] + PPi [cytosol] | several | - | HADH | -
(No13) | 4.6296e-05 prot_Q5K4L6 [extracellular] + pmet_HMR_1066 [cytosol] -> 7,8-epoxy-(4Z,10Z)-hexadecadienoic acid [cytosol] + acetyl-CoA [cytosol] + AMP [cytosol] + H+ [cytosol] + H2O2 [cytosol] + NADH [cytosol] + PPi [cytosol] | several | - | SLC27A3 | -
(No14) | 4.6296e-05 prot_Q4L235 [extracellular] + pmet_HMR_1066 [cytosol] -> 7,8-epoxy-(4Z,10Z)-hexadecadienoic acid [cytosol] + acetyl-CoA [cytosol] + AMP [cytosol] + H+ [cytosol] + H2O2 [cytosol] + NADH [cytosol] + PPi [cytosol] | several | - | AASDH | -
(No15) | 12.8601 prot_Q15067 [extracellular] + pmet_HMR_1066 [cytosol] -> 7,8-epoxy-(4Z,10Z)-hexadecadienoic acid [cytosol] + acetyl-CoA [cytosol] + AMP [cytosol] + H+ [cytosol] + H2O2 [cytosol] + NADH [cytosol] + PPi [cytosol] | several | - | ACOX1 | -
(No16) | 4.6296e-05 prot_Q96CM8 [extracellular] + pmet_HMR_1066 [cytosol] -> 7,8-epoxy-(4Z,10Z)-hexadecadienoic acid [cytosol] + acetyl-CoA [cytosol] + AMP [cytosol] + H+ [cytosol] + H2O2 [cytosol] + NADH [cytosol] + PPi [cytosol] | several | - | ACSF2 | -
(No17) | 4.6296e-05 prot_Q6P1M0 [extracellular] + pmet_HMR_1066 [cytosol] -> 7,8-epoxy-(4Z,10Z)-hexadecadienoic acid [cytosol] + acetyl-CoA [cytosol] + AMP [cytosol] + H+ [cytosol] + H2O2 [cytosol] + NADH [cytosol] + PPi [cytosol] | several | - | SLC27A4 | -
(No18) | 1.8769e-05 prot_P42765 [extracellular] + pmet_HMR_1066 [cytosol] -> 7,8-epoxy-(4Z,10Z)-hexadecadienoic acid [cytosol] + acetyl-CoA [cytosol] + AMP [cytosol] + H+ [cytosol] + H2O2 [cytosol] + NADH [cytosol] + PPi [cytosol] | several | - | ACAA2 | -
(No19) | 4.6296e-05 prot_Q4G176 [extracellular] + pmet_HMR_1066 [cytosol] -> 7,8-epoxy-(4Z,10Z)-hexadecadienoic acid [cytosol] + acetyl-CoA [cytosol] + AMP [cytosol] + H+ [cytosol] + H2O2 [cytosol] + NADH [cytosol] + PPi [cytosol] | several | - | ACSF3 | -
(No20) | 8.4175e-07 prot_Q86TX2 [extracellular] + pmet_HMR_1066 [cytosol] -> 7,8-epoxy-(4Z,10Z)-hexadecadienoic acid [cytosol] + acetyl-CoA [cytosol] + AMP [cytosol] + H+ [cytosol] + H2O2 [cytosol] + NADH [cytosol] + PPi [cytosol] | several | - | ACOT1 | -
(No21) | 4.5612e-06 prot_Q9UHK6 [extracellular] + pmet_HMR_1066 [cytosol] -> 7,8-epoxy-(4Z,10Z)-hexadecadienoic acid [cytosol] + acetyl-CoA [cytosol] + AMP [cytosol] + H+ [cytosol] + H2O2 [cytosol] + NADH [cytosol] + PPi [cytosol] | several | - | AMACR | -
(No2) | 1.5288e-07 prot_Q99714 [extracellular] + pmet_HMR_1065 [cytosol] -> 9,10-epoxy-(6Z,12Z)-octadecadienoic acid [cytosol] + acetyl-CoA [cytosol] + AMP [cytosol] + H2O2 [cytosol] + NADH [cytosol] + PPi [cytosol] | several | - | HSD17B10 | -
(No3) | 2.3837e-06 prot_P40939 [extracellular] + pmet_HMR_1065 [cytosol] -> 9,10-epoxy-(6Z,12Z)-octadecadienoic acid [cytosol] + acetyl-CoA [cytosol] + AMP [cytosol] + H2O2 [cytosol] + NADH [cytosol] + PPi [cytosol] | several | - | HADHA | -
(No4) | 12.8601 prot_O15254 [extracellular] + pmet_HMR_1065 [cytosol] -> 9,10-epoxy-(6Z,12Z)-octadecadienoic acid [cytosol] + acetyl-CoA [cytosol] + AMP [cytosol] + H2O2 [cytosol] + NADH [cytosol] + PPi [cytosol] | several | - | ACOX3 | -
(No5) | 8.4175e-07 prot_O00154 [extracellular] + pmet_HMR_1065 [cytosol] -> 9,10-epoxy-(6Z,12Z)-octadecadienoic acid [cytosol] + acetyl-CoA [cytosol] + AMP [cytosol] + H2O2 [cytosol] + NADH [cytosol] + PPi [cytosol] | several | - | ACOT7 | -
(No6) | pmet_HMR_1065 [cytosol] + 1.5964e-07 prot_O14734 [extracellular] -> 9,10-epoxy-(6Z,12Z)-octadecadienoic acid [cytosol] + acetyl-CoA [cytosol] + AMP [cytosol] + H2O2 [cytosol] + NADH [cytosol] + PPi [cytosol] | several | - | ACOT8 | -
(No7) | 8.4175e-07 prot_P49753 [extracellular] + pmet_HMR_1065 [cytosol] -> 9,10-epoxy-(6Z,12Z)-octadecadienoic acid [cytosol] + acetyl-CoA [cytosol] + AMP [cytosol] + H2O2 [cytosol] + NADH [cytosol] + PPi [cytosol] | several | - | ACOT2 | -
(No8) | 4.9017e-08 prot_P30084 [extracellular] + pmet_HMR_1065 [cytosol] -> 9,10-epoxy-(6Z,12Z)-octadecadienoic acid [cytosol] + acetyl-CoA [cytosol] + AMP [cytosol] + H2O2 [cytosol] + NADH [cytosol] + PPi [cytosol] | several | - | ECHS1 | -
(No9) | pmet_HMR_1065 [cytosol] + 4.6296e-05 prot_Q6PCB7 [extracellular] -> 9,10-epoxy-(6Z,12Z)-octadecadienoic acid [cytosol] + acetyl-CoA [cytosol] + AMP [cytosol] + H2O2 [cytosol] + NADH [cytosol] + PPi [cytosol] | several | - | SLC27A1 | -
(No10) | 1.4172e-06 prot_P51659 [extracellular] + pmet_HMR_1065 [cytosol] -> 9,10-epoxy-(6Z,12Z)-octadecadienoic acid [cytosol] + acetyl-CoA [cytosol] + AMP [cytosol] + H2O2 [cytosol] + NADH [cytosol] + PPi [cytosol] | several | - | HSD17B4 | -
(No11) | 1.8769e-05 prot_P55084 [extracellular] + pmet_HMR_1065 [cytosol] -> 9,10-epoxy-(6Z,12Z)-octadecadienoic acid [cytosol] + acetyl-CoA [cytosol] + AMP [cytosol] + H2O2 [cytosol] + NADH [cytosol] + PPi [cytosol] | several | - | HADHB | -
(No12) | 1.5288e-07 prot_Q16836 [extracellular] + pmet_HMR_1065 [cytosol] -> 9,10-epoxy-(6Z,12Z)-octadecadienoic acid [cytosol] + acetyl-CoA [cytosol] + AMP [cytosol] + H2O2 [cytosol] + NADH [cytosol] + PPi [cytosol] | several | - | HADH | -
(No13) | pmet_HMR_1065 [cytosol] + 4.6296e-05 prot_Q5K4L6 [extracellular] -> 9,10-epoxy-(6Z,12Z)-octadecadienoic acid [cytosol] + acetyl-CoA [cytosol] + AMP [cytosol] + H2O2 [cytosol] + NADH [cytosol] + PPi [cytosol] | several | - | SLC27A3 | -
(No14) | pmet_HMR_1065 [cytosol] + 4.6296e-05 prot_Q4L235 [extracellular] -> 9,10-epoxy-(6Z,12Z)-octadecadienoic acid [cytosol] + acetyl-CoA [cytosol] + AMP [cytosol] + H2O2 [cytosol] + NADH [cytosol] + PPi [cytosol] | several | - | AASDH | -
(No15) | 12.8601 prot_Q15067 [extracellular] + pmet_HMR_1065 [cytosol] -> 9,10-epoxy-(6Z,12Z)-octadecadienoic acid [cytosol] + acetyl-CoA [cytosol] + AMP [cytosol] + H2O2 [cytosol] + NADH [cytosol] + PPi [cytosol] | several | - | ACOX1 | -
(No16) | pmet_HMR_1065 [cytosol] + 4.6296e-05 prot_Q96CM8 [extracellular] -> 9,10-epoxy-(6Z,12Z)-octadecadienoic acid [cytosol] + acetyl-CoA [cytosol] + AMP [cytosol] + H2O2 [cytosol] + NADH [cytosol] + PPi [cytosol] | several | - | ACSF2 | -
(No17) | pmet_HMR_1065 [cytosol] + 4.6296e-05 prot_Q6P1M0 [extracellular] -> 9,10-epoxy-(6Z,12Z)-octadecadienoic acid [cytosol] + acetyl-CoA [cytosol] + AMP [cytosol] + H2O2 [cytosol] + NADH [cytosol] + PPi [cytosol] | several | - | SLC27A4 | -
(No18) | 1.8769e-05 prot_P42765 [extracellular] + pmet_HMR_1065 [cytosol] -> 9,10-epoxy-(6Z,12Z)-octadecadienoic acid [cytosol] + acetyl-CoA [cytosol] + AMP [cytosol] + H2O2 [cytosol] + NADH [cytosol] + PPi [cytosol] | several | - | ACAA2 | -
(No19) | pmet_HMR_1065 [cytosol] + 4.6296e-05 prot_Q4G176 [extracellular] -> 9,10-epoxy-(6Z,12Z)-octadecadienoic acid [cytosol] + acetyl-CoA [cytosol] + AMP [cytosol] + H2O2 [cytosol] + NADH [cytosol] + PPi [cytosol] | several | - | ACSF3 | -
(No20) | 8.4175e-07 prot_Q86TX2 [extracellular] + pmet_HMR_1065 [cytosol] -> 9,10-epoxy-(6Z,12Z)-octadecadienoic acid [cytosol] + acetyl-CoA [cytosol] + AMP [cytosol] + H2O2 [cytosol] + NADH [cytosol] + PPi [cytosol] | several | - | ACOT1 | -
(No21) | pmet_HMR_1065 [cytosol] + 4.5612e-06 prot_Q9UHK6 [extracellular] -> 9,10-epoxy-(6Z,12Z)-octadecadienoic acid [cytosol] + acetyl-CoA [cytosol] + AMP [cytosol] + H2O2 [cytosol] + NADH [cytosol] + PPi [cytosol] | several | - | AMACR | -
(No2) | 2.1786e-05 prot_Q7Z449 [extracellular] + pmet_HMR_0950 [cytosol] -> 11,12-EET [cytosol] + H2O [cytosol] + NADP+ [cytosol] | several | - | CYP2U1 | -
(No3) | 2.1786e-05 prot_Q96SQ9 [extracellular] + pmet_HMR_0950 [cytosol] -> 11,12-EET [cytosol] + H2O [cytosol] + NADP+ [cytosol] | several | - | CYP2S1 | -
(arm) | arachidonate + FADH2 + O2 -> pmet_HMR_0951 | cytosol | - | CYP1B1 or CYP2U1 or CYP2S1 or CYP3A7-CYP3A51P | -
(No1) | 2.2694e-06 prot_Q16678 [extracellular] + pmet_HMR_0951 [cytosol] -> 11,12-EET [cytosol] + FAD [cytosol] + H2O [cytosol] | several | - | CYP1B1 | -
(No2) | 2.2694e-06 prot_Q7Z449 [extracellular] + pmet_HMR_0951 [cytosol] -> 11,12-EET [cytosol] + FAD [cytosol] + H2O [cytosol] | several | - | CYP2U1 | -
(No3) | 2.2694e-06 prot_Q96SQ9 [extracellular] + pmet_HMR_0951 [cytosol] -> 11,12-EET [cytosol] + FAD [cytosol] + H2O [cytosol] | several | - | CYP2S1 | -
(arm) | arachidonate + H+ + NADPH + O2 -> pmet_HMR_0954 | cytosol | - | CYP1B1 or CYP2U1 or CYP2S1 | -

Subsystem: Arachidonic acid metabolism